Path2Models BMID000000142566: Biosynthesis of unsaturated fatty acids
Organism: Riemerella anatipestifer (strain RA-GD)
5 reactions and 6 genes.
The model assigns no subsystems; reactions are grouped by the KEGG pathway of their KEGG reaction, so a group may be only a fragment of its pathway. Arrows are two-way because the pipeline did not curate directions.

1. R07765, EC 1.3.1.93
   H(+) + NADH(2-) + (2E)-Octadecenoyl-[acp] <=> Octadecanoyl-[acyl-carrier protein] + NAD(+)  (intracellular)
   Genes: RIA_0084 or RIA_1454

2. R07762, EC 2.3.1.179, 2.3.1.199, 2.3.1.41
   CO(2) + 3-Oxostearoyl-[acp] + holo-[acyl-carrier protein] <=> carboxyacetyl-[acyl-carrier protein] + palmitoyl-[acyl-carrier protein]  (intracellular)
   Genes: RIA_1254

3. R07763, EC 1.1.1.100
   H(+) + 3-Oxostearoyl-[acp] + NADPH <=> 3-Hydroxyoctadecanoyl-[acp] + NADP(+)  (intracellular)
   Genes: RIA_1062

4. R07759, EC 1.1.1.-, 1.1.1.211, 1.1.1.330
   H(+) + 3-oxooctadecanoyl-CoA(4-) + NADPH <=> 3-hydroxyoctadecanoyl-CoA(4-) + NADP(+)  (intracellular)
   Genes: RIA_1062

5. Palmitoyl-CoA hydrolase, EC 3.1.2.2, 3.1.2.22
   H2O + palmitoyl-CoA <=> H(+) + palmitate + CoA  (intracellular)
   Genes: RIA_1608 or RIA_1878

Genes: RIA_0084, RIA_1454, RIA_1254, RIA_1062, RIA_1608, RIA_1878